Phosphatidylethanolamine Biosynthesis PE(16:0/20:4(5Z,8Z,11Z,13E)-OH(15S)) (SMP0127192, PW128811)

Organism: Homo sapiens
Category: Metabolic

Description:
Phosphatidylethanolamines (PE) are a class of phospholipids that incorporate a phosphoric acid headgroup into a diacylglycerol backbone. They are the second most abundant phospholipid in eukaryotic cell membranes, and contrary to phosphatidylcholine, it is concentrated with phosphatidylserine in the cell membrane's inner leaflet. In Homo sapiens, there exist two phosphatidylethanolamine biosynthesis pathways. In the visualization, all enzymes that are dark green in colour are membrane-localized. The first pathway synthesizes phosphatidylethanolamine from ethanolamine via the Kennedy pathway. First, the cytosol-localized enzyme choline/ethanolamine kinase catalyzes the conversion of choline into phosphocholine. Second, choline-phosphate cytidylyltransferase, localized to the endoplasmic reticulum membrane, catalyzes the conversion of phosphocholine to CDP-choline. Last, choline/ethanolaminephosphotransferase catalyzes phosphatidylcholine biosynthesis from CDP-choline. It requires either magnesium or manganese ions as cofactors. Phosphatidylethanolamine is also synthesized from phosphatidylserine at the mitochondrial inner membrane by phosphatidylserine decarboxylase. Phosphatidylserine, itself, is synthesized using a base-exchange reaction with phosphatidylcholine. This reaction is catalyzed by phosphatidylserine synthase which is located in the endoplasmic reticulum membrane.

Reactions among these elements:
1. Ethanolamine + Adenosine triphosphate => O-Phosphoethanolamine + Adenosine diphosphate + Hydrogen Ion; catalysed by Choline/ethanolamine kinase (CHKA)
2. Cytidine triphosphate + O-Phosphoethanolamine => Pyrophosphate + CDP-ethanolamine; catalysed by Ethanolamine-phosphate cytidylyltransferase (PCYT2)

Proteins:
Choline/ethanolamine kinase (CHKB, Q9Y259); Ethanolamine-phosphate cytidylyltransferase (PCYT2, Q99447); PhosphatidylSerine SYnthase; Choline/EthanolaminePhosphoTransferase

Genes in the diagram:
CHKA, PTDSS1, PISD, CEPT1

Metabolites:
Adenosine diphosphate; Adenosine triphosphate; Carbon dioxide; CDP-ethanolamine; Choline; Cytidine monophosphate; Cytidine triphosphate; Ethanolamine; Hydrogen Ion; L-Serine; O-Phosphoethanolamine; Phosphatidylcholine; Pyrophosphate

References:
PMID 22791820, PMID 10893425, PMID 19915674, PMID 1618328, PMID 16554811, PMID 15489334, PMID 9083101, PMID 14702039